One subsystem of akk_GCF_026072915.1 (Zhangjyfree/fast-mic-manuscript), a genome-scale metabolic model of an organism or community that the file does not name: 3 reactions and 2 genes.

1. Formate:tetrahydrofolate ligase (ADP-forming), EC 6.3.4.3
   ATP + Formate + Tetrahydrofolate -> Phosphate + ADP + 10-Formyltetrahydrofolate  (cytosol)
   Genes: NZ_AP025943_1_2018

2. 5,10-Methenyltetrahydrofolate 5-hydrolase(decyclizing), EC 3.5.4.9
   H2O + 5-10-Methenyltetrahydrofolate <-> H+ + 10-Formyltetrahydrofolate  (cytosol)
   Genes: NZ_AP025943_1_100

3. 5,10-methylenetetrahydrofolate:NADP+ oxidoreductase, EC 1.5.1.5
   NADP + 5-10-Methylenetetrahydrofolate <-> NADPH + 5-10-Methenyltetrahydrofolate  (cytosol)
   Genes: NZ_AP025943_1_100

Subsystem: LWP-GS